A KEGG organism pathway
Organism: Rhodococcus sp. 11-3 (Prokaryotes > Bacteria > Actinomycetota > Rhodococcus)
Projected from a reference pathway through KEGG orthologs, so not all of it need apply to this organism.
Only part of this genome's gene assignments is listed here.

Reaction sequence 1
1. Nitrate => Nitrite. Nitrite + Acceptor + H2O <=> Nitrate + Reduced acceptor (R00798, EC 1.7.99.-). Catalysed by nitrate reductase / nitrite oxidoreductase, beta subunit: narH (KZJ41_12875); nitrate reductase gamma subunit: narI (KZJ41_12885). Alternatively: Nitrate + Hydroquinone <=> Nitrite + Quinone + H2O (R09497, EC 1.7.5.1). Catalysed by nitrate reductase / nitrite oxidoreductase, beta subunit: narH; nitrate reductase gamma subunit: narI.
2. Nitrite => Ammonia. Ammonia + 3 NAD+ + 2 H2O <=> Nitrite + 3 NADH + 3 H+ (R00787, EC 1.7.1.15, 1.7.1.4). Catalysed by nitrite reductase (NADH) large subunit: nirB (KZJ41_18085); nitrite reductase (NADH) small subunit: nirD (KZJ41_18080); nitrite reductase [NAD(P)H] large subunit: nirB (KZJ41_14730).

Name of this pathway: Nitrogen cycle - Rhodococcus sp. 11-3
KEGG pathway rhou01310
Class: Pathway map

Modules complete in this genome
* Dissimilatory nitrate reduction, nitrate => ammonia (M00530)
